iAN840m (opencobra/cobratoolbox): Nitrogen Metabolism
Organism: an organism or community that the file does not name
4 reactions and 4 genes.

reaction | equation | compartment | EC | gene rule | PMID
DADAx1: D Amino acid dehydrogenase | FAD + H2O_H2O + D Serine → FADH2 + Hydroxypyruvate_C3H3O4 + Ammonium_H4N | cytosol | 1.4.99.1 | dadA1 | -
DADAx2: D Amino acid dehydrogenase | FAD + D Glutamate + H2O_H2O → 2 Oxoglutarate + FADH2 + Ammonium_H4N | cytosol | 1.4.99.1 | dadA1 | -
HUTH: L Histidine ammonia lyase | L Histidine → Ammonium_H4N + Urocanate_C6H5N2O2 | cytosol | 4.3.1.3 | hutH | -
YPO1566: aminoimidazole_carboxylase | 5 Amino 4 imidazole carboxylate + H_H → Aminoimidazole_C3H5N3 + CO2_CO2 | cytosol | 4.1.1.- | (mhpD2) or (ysuJ) | -

Genes: dadA1, hutH, mhpD2, ysuJ